AGORA2 Enterococcus faecium EnGen0308: Bile acid metabolism
Organism: Enterococcus faecium EnGen0308
7 reactions and 12 genes.

1. 7alpha,12alpha-dihydroxy-3-oxochol-4-enoate hydro-lyase
   7alpha,12alpha-Dihydroxy-3-oxochol-4-enoate <-> H2O + 12alpha-Hydroxy-3-oxochola-4,6-dienoate  (cytosol)
   Genes: eno [WP_002292812.1]

2. Glycochenodeoxycholate hydrolysis by bile salt hydrolase (EC 3.5.1.24)
   glycochenodeoxycholate + H2O -> chenodeoxycholate + Glycine + H+  (extracellular space)
   Genes: 1158642.3.1333.peg or 1158642.3.1413.peg

3. Glycocholate hydrolysis by bile salt hydrolase (EC 3.5.1.24)
   glycocholate + H2O -> Cholate + Glycine + H+  (extracellular space)
   Genes: 1158642.3.1333.peg or 1158642.3.1413.peg

4. Glycodeoxycholate hydrolysis by bile salt hydrolase (EC 3.5.1.24)
   Glycodeoxycholic Acid + H2O -> deoxycholic acid + Glycine + H+  (extracellular space)
   Genes: UK5_RS07120 or UK5_RS11085 or WP_010721084.1 or WP_010778332.1 or E6A31_RS09355 [WP_002295084.1] or WP_002327096.1 or WP_010725517.1 or WP_002327995.1 or E6A31_RS06155 [WP_002295819.1]

5. Taurochenodeoxycholate hydrolysis by bile salt hydrolase (EC 3.5.1.24, EC 3.5.1.74)
   H2O + taurochenodeoxycholate -> chenodeoxycholate + H+ + Taurine  (extracellular space)
   Genes: 1158642.3.1333.peg or 1158642.3.1413.peg

6. Taurocholate hydrolysis by bile salt hydrolase (EC 3.5.1.24)
   H2O + taurocholate -> Cholate + H+ + Taurine  (extracellular space)
   Genes: 1158642.3.1333.peg or 1158642.3.1413.peg

7. Taurodeoxycholate hydrolysis by bile salt hydrolase (EC 3.5.1.24)
   H2O + Taurodeoxycholic acid -> deoxycholic acid + Taurine  (extracellular space)
   Genes: WP_010725517.1 or WP_002327995.1 or E6A31_RS06155 [WP_002295819.1] or WP_002327096.1 or E6A31_RS09355 [WP_002295084.1] or WP_010778332.1 or WP_010721084.1 or UK5_RS11085 or UK5_RS07120